# Nitrogen metabolism - Acidithiobacillus caldus SM-1
KEGG pathway acu00910
Organism: Acidithiobacillus caldus SM-1 (Prokaryotes > Bacteria > other Pseudomonadota > Acidithiobacillus)
The steps and any description are KEGG's general ones. This genome's genes are matched to them by orthology.
Class: Metabolism > Energy metabolism

The biological process of the nitrogen cycle is a complex interplay among different microorganisms catalyzing different reactions, where nitrogen is found in various oxidation states ranging from +5 in nitrate to -3 in ammonia. The core nitrogen cycle involves four reduction pathways and two oxidation pathways. Nitrogen fixation is the process of reducing atmospheric molecular nitrogen to ammonia, a biologically useful reduced form incorporated into amino acids and other vital compounds. The ability of fixing atmospheric nitrogen by the nitrogenase enzyme complex is present in restricted prokaryotes (diazotrophs). The other reduction pathways are assimilatory nitrate reduction and dissimilatory nitrate reduction both for conversion to ammonia, and denitrification. Denitrification is a respiration in which nitrate or nitrite is reduced as a terminal electron acceptor under low oxygen or anoxic conditions, producing gaseous nitrogen compounds (N2, NO and N2O) to the atmosphere. The two oxidation pathways are nitrification and anaerobic ammonium oxidation (anammox). Nitrification is the oxidation of ammonia (NH3) with oxygen into nitrite followed by the oxidation of nitrite into nitrate. The first step is performed by ammonia-oxidizing microorganisms (e.g., Nitrosomonas and Nitrosococcus) and the second step by nitrite-oxidizing microorganisms (e.g., Nitrobacter). Anammox is a biochemical process of oxidizing ammonium (NH4+) into dinitrogen gas (N2) using nitrite as an electron acceptor. It occurs in the anammoxosome, a membrane bound compartment inside the cytoplasm, of anammox bacteria (e.g., Planctomycetes).

Assimilatory nitrate reduction, nitrate => ammonia (module M00531, complete in this genome):
1) Nitrate <=> Nitrite. Nitrite + Acceptor + H2O <=> Nitrate + Reduced acceptor (R00798, EC 1.7.99.-). Catalysed by nitrate reductase / nitrite oxidoreductase, alpha subunit: Atc_1935; nitrate reductase / nitrite oxidoreductase, beta subunit: Atc_1936; assimilatory nitrate reductase catalytic subunit: Atc_1124; nitrate reductase gamma subunit: Atc_1937.
2) Nitrite => Ammonia. Ammonia + 3 NAD+ + 2 H2O <=> Nitrite + 3 NADH + 3 H+ (R00787, EC 1.7.1.4). Catalysed by nitrite reductase [NAD(P)H] small subunit: Atc_1125; nitrite reductase [NAD(P)H] large subunit: Atc_1126. Alternatively: Ammonia + 3 NADP+ + 2 H2O <=> Nitrite + 3 NADPH + 3 H+ (R00789, EC 1.7.1.4). Catalysed by nitrite reductase [NAD(P)H] small subunit: Atc_1125; nitrite reductase [NAD(P)H] large subunit: Atc_1126.

Further reactions:
* Nitrate => Nitrite. Nitrate + Hydroquinone <=> Nitrite + Quinone + H2O (R09497, EC 1.7.5.1). Catalysed by nitrate reductase / nitrite oxidoreductase, alpha subunit: Atc_1935; nitrate reductase / nitrite oxidoreductase, beta subunit: Atc_1936; nitrate reductase gamma subunit: Atc_1937.
* Ammonia => L-Glutamine. ATP + L-Glutamate + Ammonia <=> ADP + Orthophosphate + L-Glutamine (R00253, EC 6.3.1.2). Catalysed by glutamine synthetase: Atc_0302, Atc_1864.
* L-Glutamate <=> Ammonia. L-Glutamate + NADP+ + H2O <=> 2-Oxoglutarate + Ammonia + NADPH + H+ (R00248, EC 1.4.1.13). Catalysed by glutamate synthase (NADPH) large chain: Atc_1780; glutamate synthase (NADPH) small chain: Atc_1781.
* L-Glutamine => L-Glutamate. 2 L-Glutamate + NADP+ <=> L-Glutamine + 2-Oxoglutarate + NADPH + H+ (R00114, EC 1.4.1.13). Catalysed by glutamate synthase (NADPH) large chain: Atc_1780; glutamate synthase (NADPH) small chain: Atc_1781.
* CO2 => HCO3-. HCO3- + H+ <=> CO2 + H2O (R10092, EC 4.2.1.1). Catalysed by carbonic anhydrase: Atc_0929.

Other genes on the map:
* Atc_1128: major facilitator superfamily MFS_1 [K02575]
* Atc_1939: Nitrate/nitrite transporter [K02575]

Modules complete in this genome:
* Assimilatory nitrate reduction, nitrate => ammonia (M00531)
